Geraniol degradation in Ligilactobacillus agilis
Subsystem of Lactobacillus agilis strain UMNLA6 (Tjmoutinho/Lactobacillus), a genome-scale metabolic model of Ligilactobacillus agilis. It holds 3 reactions and 1 gene.
The model file names no subsystems; reactions are grouped by the subsystem or pathway that their identifiers have in BiGG, VMH, KEGG or MetaCyc, so a group may be only a fragment of its pathway.

reaction | equation | compartment | EC | gene rule | PMID
rxn07875 | H2O + NAD + Geranial <=> NADH + 2 H+ + Geranic acid | cytosol | 1.2.1.-, 1.2.1.86 | 1601_._7_._peg_._1226 | -
rxn07876 | H2O + NAD + (R)-(+)-Citronellal <=> NADH + 2 H+ + Citronellate | cytosol | 1.2.1.- | 1601_._7_._peg_._1226 | -
rxn07885 | H2O + NAD + (S)-(-)-Citronellal <=> NADH + 2 H+ + Citronellate | cytosol | 1.2.1.- | 1601_._7_._peg_._1226 | -